AGORA2 Bacillus cereus BAG6O 1: Tetrahydrobiopterin metabolism
Organism: Bacillus cereus BAG6O 1
5 reactions and 10 genes.

1. GTP Cyclohydrolase I, EC 3.5.4.16
   GTP + H2O → 7,8-dihydroneopterin 3-triphosphate(4-) + Formate + H+  (cytosol)
   Genes: 1053192.3.3969_1.peg or 1053192.3.5395_1.peg
   Rhea 17476; KEGG R00424; MetaNetX MNXR100453

2. 6-Pyruvoyltetrahydropterin Synthase, EC 4.2.3.12
   7,8-dihydroneopterin 3-triphosphate(4-) → 6-pyruvoyl-5,6,7,8-tetrahydropterin + triphosphate(5-)  (cytosol)
   Genes: WP_000426940.1 or WP_000368413.1
   Rhea 22051; KEGG R04286; MetaNetX MNXR103331

3. Tetrahydrobiopterin-4A-Carbinolamine Dehydratase
   4a-hydroxytetrahydrobiopterin → 6,7-dihydrobiopterin + H2O  (cytosol)
   Genes: WP_000979552.1 or IEK_RS05825
   MetaNetX MNXR104802

4. 6, 7-Dihydropteridine Reductase, EC 1.5.1.34
   6,7-dihydrobiopterin + H+ + NADH → NAD+ + 5,6,7,8-tetrahydrobiopterin  (cytosol)
   Genes: IEK_RS11160 or WP_000549376.1 or WP_002093365.1 or IEK_RS12325
   MetaNetX MNXR97436

5. NADPH:6, 7-Dihydropteridine Oxidoreductase Ec:1.5.1.34
   6,7-dihydrobiopterin + H+ + NADPH → NADP+ + 5,6,7,8-tetrahydrobiopterin  (cytosol)
   Genes: WP_000549376.1 or WP_002093365.1 or IEK_RS11160 or IEK_RS12325
   MetaNetX MNXR105334

Genes: IEK_RS11160, WP_000549376.1, WP_002093365.1, IEK_RS12325, 1053192.3.3969_1.peg, 1053192.3.5395_1.peg, WP_000426940.1, WP_000368413.1, WP_000979552.1, IEK_RS05825